gmx (ericamanga/SoybeanSeedModel): Transport
Organism: an organism or community that the file does not name
225 reactions.
The model file names no subsystems; reactions are grouped by the subsystem or pathway that their identifiers have in BiGG, VMH, KEGG or MetaCyc, so a group may be only a fragment of its pathway.

reaction | equation | compartment | EC | gene rule | PMID
10_FORMYL_THF_pc | 10-FORMYL-THF_p [plastid] <-> 10-FORMYL-THF_c [cytosol] | several | - | - | -
2_KETOGLUTARATE_xc | 2-KETOGLUTARATE_x [peroxisome] <-> 2-oxoglutarate [cytosol] | several | - | - | -
2KG_2K_ADIPATE_mc | 2K-ADIPATE_c [cytosol] + 2-oxoglutarate [mitochondrion] <-> 2-oxoglutarate [cytosol] + 2K-ADIPATE_m [mitochondrion] | several | - | - | -
2KG_ACONITATE_mc | H+ [cytosol] + 2-oxoglutarate [mitochondrion] + cis-aconitate [cytosol] <-> H+ [mitochondrion] + 2-oxoglutarate [cytosol] + cis-aconitate [mitochondrion] | several | - | - | -
2KG_CIT_mc | H+ [cytosol] + 2-oxoglutarate [mitochondrion] + citrate [cytosol] <-> H+ [mitochondrion] + 2-oxoglutarate [cytosol] + citrate [mitochondrion] | several | - | - | -
2KG_ISOCITRATE_mc | H+ [cytosol] + 2-oxoglutarate [mitochondrion] + D-threo-isocitrate [cytosol] <-> H+ [mitochondrion] + 2-oxoglutarate [cytosol] + D-threo-isocitrate [mitochondrion] | several | - | - | -
2KG_MAL_mc | (S)-malate [cytosol] + 2-oxoglutarate [mitochondrion] <-> 2-oxoglutarate [cytosol] + (S)-malate [mitochondrion] | several | - | - | -
2KG_MAL_pc | (S)-malate [cytosol] + 2-oxoglutarate [plastid] <-> 2-oxoglutarate [cytosol] + (S)-malate [plastid] | several | - | - | -
2KG_OAA_mc | 2-oxoglutarate [mitochondrion] + Oxaloacetate [cytosol] <-> 2-oxoglutarate [cytosol] + Oxaloacetate [mitochondrion] | several | - | - | -
2KG_SUC_mc | succinate [cytosol] + 2-oxoglutarate [mitochondrion] <-> 2-oxoglutarate [cytosol] + succinate [mitochondrion] | several | - | - | -
MAL_SUC_mc | succinate [cytosol] + (S)-malate [mitochondrion] <-> (S)-malate [cytosol] + succinate [mitochondrion] | several | - | - | -
GLT_MAL_pc | (S)-malate [cytosol] + L-glutamate [plastid] <-> L-glutamate [cytosol] + (S)-malate [plastid] | several | - | - | -
GLN_GLU_mc | L-glutamate [cytosol] + L-glutamine [mitochondrion] <-> L-glutamine [cytosol] + L-glutamate [mitochondrion] | several | - | - | -
GLN_GLU_pc | L-glutamate [cytosol] + L-glutamine [plastid] <-> L-glutamine [cytosol] + L-glutamate [plastid] | several | - | - | -
L_ASPARTATE_GLU_mc | L-glutamate [cytosol] + L-aspartate [mitochondrion] <-> L-aspartate [cytosol] + L-glutamate [mitochondrion] | several | - | - | -
PRO_GLU_mc | L-glutamate [cytosol] + L-proline [mitochondrion] <-> L-glutamate [mitochondrion] + L-proline [cytosol] | several | - | - | -
PRO_mc | L-proline [mitochondrion] <-> L-proline [cytosol] | several | - | - | -
PRO_pc | L-Proline [plastid] <-> L-proline [cytosol] | several | - | - | -
L_ASPARTATE_pc | L-ASPARTATE_p [plastid] <-> L-aspartate [cytosol] | several | - | - | -
L_ASPARTATE_xc | L-ASPARTATE_x [peroxisome] <-> L-aspartate [cytosol] | several | - | - | -
GLT_xc | L-Glutamate [peroxisome] <-> L-glutamate [cytosol] | several | - | - | -
OAA_MAL_pc | (S)-malate [cytosol] + Oxaloacetate [plastid] <-> (S)-malate [plastid] + Oxaloacetate [cytosol] | several | - | - | -
OAA_ACONITATE_mc | H+ [cytosol] + cis-aconitate [cytosol] + Oxaloacetate [mitochondrion] <-> H+ [mitochondrion] + cis-aconitate [mitochondrion] + Oxaloacetate [cytosol] | several | - | - | -
CIT_ACONITATE_mc | cis-aconitate [cytosol] + citrate [mitochondrion] <-> cis-aconitate [mitochondrion] + citrate [cytosol] | several | - | - | -
ISOCITRATE_ACONITATE_mc | cis-aconitate [cytosol] + D-threo-isocitrate [mitochondrion] <-> cis-aconitate [mitochondrion] + D-threo-isocitrate [cytosol] | several | - | - | -
MAL_ACONITATE_mc | H+ [cytosol] + cis-aconitate [cytosol] + (S)-malate [mitochondrion] <-> H+ [mitochondrion] + (S)-malate [cytosol] + cis-aconitate [mitochondrion] | several | - | - | -
SUC_ACONITATE_mc | H+ [cytosol] + cis-aconitate [cytosol] + succinate [mitochondrion] <-> H+ [mitochondrion] + succinate [cytosol] + cis-aconitate [mitochondrion] | several | - | - | -
OAA_SUC_mc | succinate [cytosol] + Oxaloacetate [mitochondrion] <-> Oxaloacetate [cytosol] + succinate [mitochondrion] | several | - | - | -
OAA_CIT_mc | H+ [cytosol] + citrate [cytosol] + Oxaloacetate [mitochondrion] <-> H+ [mitochondrion] + citrate [mitochondrion] + Oxaloacetate [cytosol] | several | - | - | -
CIT_ISOCITRATE_mc | citrate [mitochondrion] + D-threo-isocitrate [cytosol] <-> citrate [cytosol] + D-threo-isocitrate [mitochondrion] | several | - | - | -
CIT_H_rev_vc | citrate [cytosol] + 3 Pumped-PROTON_v [vacuole] -> 3 H+ [cytosol] + Citrate [vacuole] | several | - | - | -
CIT_H_vc | 3 Pumped-PROTON_v [vacuole] + Citrate [vacuole] -> 3 H+ [cytosol] + citrate [cytosol] | several | - | - | -
CIT_xc | Citrate [peroxisome] <-> citrate [cytosol] | several | - | - | -
MAL_CIT_mc | H+ [cytosol] + citrate [cytosol] + (S)-malate [mitochondrion] <-> H+ [mitochondrion] + (S)-malate [cytosol] + citrate [mitochondrion] | several | - | - | -
SUC_CIT_mc | H+ [cytosol] + citrate [cytosol] + succinate [mitochondrion] <-> H+ [mitochondrion] + succinate [cytosol] + citrate [mitochondrion] | several | - | - | -
SUC_FUM_mc | succinate [mitochondrion] + fumarate [cytosol] <-> succinate [cytosol] + fumarate [mitochondrion] | several | - | - | -
SUC_ISOCITRATE_mc | H+ [cytosol] + D-threo-isocitrate [cytosol] + succinate [mitochondrion] <-> H+ [mitochondrion] + succinate [cytosol] + D-threo-isocitrate [mitochondrion] | several | - | - | -
SUC_Pi_mc | phosphate [cytosol] + succinate [mitochondrion] <-> succinate [cytosol] + phosphate [mitochondrion] | several | - | - | -
SUC_SO4_mc | succinate [mitochondrion] + sulfate [cytosol] <-> succinate [cytosol] + Sulfate [mitochondrion] | several | - | - | -
SUC_xc | Succinate [peroxisome] <-> succinate [cytosol] | several | - | - | -
MAL_SO4_mc | (S)-malate [mitochondrion] + sulfate [cytosol] <-> (S)-malate [cytosol] + Sulfate [mitochondrion] | several | - | - | -
MAL_H_rev_vc | (S)-malate [cytosol] + 2 Pumped-PROTON_v [vacuole] -> 2 H+ [cytosol] + L-Malate [vacuole] | several | - | - | -
MAL_H_vc | 2 Pumped-PROTON_v [vacuole] + L-Malate [vacuole] -> 2 H+ [cytosol] + (S)-malate [cytosol] | several | - | - | -
MAL_ISOCITRATE_mc | H+ [cytosol] + D-threo-isocitrate [cytosol] + (S)-malate [mitochondrion] <-> H+ [mitochondrion] + (S)-malate [cytosol] + D-threo-isocitrate [mitochondrion] | several | - | - | -
MAL_Pi_mc | phosphate [cytosol] + (S)-malate [mitochondrion] <-> (S)-malate [cytosol] + phosphate [mitochondrion] | several | - | - | -
MAL_xc | L-Malate [peroxisome] <-> (S)-malate [cytosol] | several | - | - | -
OAA_MAL_mc | (S)-malate [cytosol] + Oxaloacetate [mitochondrion] <-> (S)-malate [mitochondrion] + Oxaloacetate [cytosol] | several | - | - | -
OAA_ISOCITRATE_mc | H+ [cytosol] + D-threo-isocitrate [cytosol] + Oxaloacetate [mitochondrion] <-> H+ [mitochondrion] + D-threo-isocitrate [mitochondrion] + Oxaloacetate [cytosol] | several | - | - | -
OAA_Pi_mc | phosphate [cytosol] + Oxaloacetate [mitochondrion] <-> Oxaloacetate [cytosol] + phosphate [mitochondrion] | several | - | - | -
OAA_SO4_mc | Oxaloacetate [mitochondrion] + sulfate [cytosol] <-> Oxaloacetate [cytosol] + Sulfate [mitochondrion] | several | - | - | -
OAA_xc | Oxaloacetate [peroxisome] <-> Oxaloacetate [cytosol] | several | - | - | -
THREO_DS_ISO_CITRATE_xc | THREO-DS-ISO-CITRATE_x [peroxisome] <-> D-threo-isocitrate [cytosol] | several | - | - | -
2KETOBUTYRYL_TRANS_mc: 2KETOBUTYRYL-TRANS | acetoacetate [cytosol] <-> 3-KETOBUTYRATE_m [mitochondrion] | several | - | - | -
2OXOBUT_TRANS_pc: 2OXOBUT-TRANS | 2-oxobutanoate [plastid] <-> 2-oxobutanoate [cytosol] | several | - | - | -
2OXOBUT_TRANS_mc: 2OXOBUT-TRANS | 2-oxobutanoate [cytosol] <-> 2-OXOBUTANOATE_m [mitochondrion] | several | - | - | -
3_HYDROXY_PROPIONATE_mc | 3-HYDROXY-PROPIONATE_m [mitochondrion] <-> 3-HYDROXY-PROPIONATE_c [cytosol] | several | - | - | -
4_AMINO_BUTYRATE_mc | 4-AMINO-BUTYRATE_m [mitochondrion] <-> 4-AMINO-BUTYRATE_c [cytosol] | several | - | - | -
5_METHYL_THF_pc | 5-METHYL-THF_p [plastid] <-> 5-METHYL-THF_c [cytosol] | several | - | - | -
ACETALD_mc | Acetaldehyde [mitochondrion] <-> Acetaldehyde [cytosol] | several | - | - | -
ACET_mc | acetate [mitochondrion] <-> Acetate [cytosol] | several | - | - | -
ACET_pc | Acetate [plastid] <-> Acetate [cytosol] | several | - | - | -
ACET_xc | Acetate [peroxisome] <-> Acetate [cytosol] | several | - | - | -
ACRYLYL_COA_xc | acryloyl-CoA [peroxisome] <-> acryloyl-CoA [cytosol] | several | - | - | -
ACRYLYL_COA_mc | acryloyl-CoA [cytosol] <-> acryloyl-CoA [mitochondrion] | several | - | - | -
ADP_pc | ADP [plastid] <-> ADP [cytosol] | several | - | - | -
AMINO_OH_HYDROXYMETHYL_DIHYDROPTERIDINE_mc | AMINO-OH-HYDROXYMETHYL-DIHYDROPTERIDINE_m [mitochondrion] <-> AMINO-OH-HYDROXYMETHYL-DIHYDROPTERIDINE_c [cytosol] | several | - | - | -
AMMONIA_vc | ammonia [cytosol] <-> NH3 [vacuole] | several | - | - | -
AMP_ATP_xc | ATP [cytosol] + AMP [peroxisome] <-> AMP [cytosol] + ATP [peroxisome] | several | - | - | -
AMP_pc | AMP [plastid] <-> AMP [cytosol] | several | - | - | -
ARACHIDIC_ACID_xc: ARACHIDIC | H2O [cytosol] + ATP [cytosol] + arachidate [cytosol] -> H+ [cytosol] + phosphate [cytosol] + ADP [cytosol] + arachidate [peroxisome] | several | - | - | -
ARG_mc | L-arginine [mitochondrion] <-> L-arginine [cytosol] | several | - | - | -
ARG_CITRULLINE_mc | L-arginine [mitochondrion] + L-citrulline [cytosol] <-> L-arginine [cytosol] + L-citrulline [mitochondrion] | several | - | - | -
ARG_HIS_mc | L-arginine [mitochondrion] + L-histidine [cytosol] <-> L-arginine [cytosol] + L-Histidine [mitochondrion] | several | - | - | -
ARG_LYS_mc | L-lysine [cytosol] + L-arginine [mitochondrion] <-> L-arginine [cytosol] + L-Lysine [mitochondrion] | several | - | - | -
ARG_ORNITHINE_mc | L-arginine [mitochondrion] + L-ornithine [cytosol] <-> L-arginine [cytosol] + L-ornithine [mitochondrion] | several | - | - | -
HIS_ORNITHINE_mc | L-Histidine [mitochondrion] + L-ornithine [cytosol] <-> L-ornithine [mitochondrion] + L-histidine [cytosol] | several | - | - | -
HIS_CITRULLINE_mc | L-citrulline [cytosol] + L-Histidine [mitochondrion] <-> L-citrulline [mitochondrion] + L-histidine [cytosol] | several | - | - | -
HIS_pc | L-Histidine [plastid] <-> L-histidine [cytosol] | several | - | - | -
LYS_HIS_mc | L-histidine [cytosol] + L-Lysine [mitochondrion] <-> L-lysine [cytosol] + L-Histidine [mitochondrion] | several | - | - | -
LYS_CITRULLINE_mc | L-citrulline [cytosol] + L-Lysine [mitochondrion] <-> L-lysine [cytosol] + L-citrulline [mitochondrion] | several | - | - | -
LYS_ORNITHINE_mc | L-Lysine [mitochondrion] + L-ornithine [cytosol] <-> L-lysine [cytosol] + L-ornithine [mitochondrion] | several | - | - | -
LYS_pc | L-Lysine [plastid] <-> L-lysine [cytosol] | several | - | - | -
ORNITHINE_CITRULLINE_mc | L-ornithine [mitochondrion] + L-citrulline [cytosol] <-> L-citrulline [mitochondrion] + L-ornithine [cytosol] | several | - | - | -
ORNITHINE_CITRULLINE_pc | L-ornithine [plastid] + L-citrulline [cytosol] <-> L-ornithine [cytosol] + L-citrulline [plastid] | several | - | - | -
L_CITRULLINE_pc | L-citrulline [plastid] <-> L-citrulline [cytosol] | several | - | - | -
ASCORBATE_CPD_330_mc | L-ascorbate [mitochondrion] + L-galactono-1,4-lactone [cytosol] <-> L-ascorbate [cytosol] + L-galactono-1,4-lactone [mitochondrion] | several | - | - | -
ATP_ADP_Pi_pc | phosphate [cytosol] + ADP [cytosol] + ATP [plastid] <-> phosphate [plastid] + ATP [cytosol] + ADP [plastid] | several | - | - | -
ATP_ADP_mc | ADP [cytosol] + ATP [mitochondrion] <-> ATP [cytosol] + ADP [mitochondrion] | several | - | - | -
ATP_ADP_xc | ADP [cytosol] + ATP [peroxisome] <-> ATP [cytosol] + ADP [peroxisome] | several | - | - | -
ATP_AMP_mc | AMP [cytosol] + ATP [mitochondrion] <-> ATP [cytosol] + AMP [mitochondrion] | several | - | - | -
ATP_pc | ATP [plastid] <-> ATP [cytosol] | several | - | - | -
Alpha_Linolenate_pc: Alpha-Linolenate | Alpha-linolenate [plastid] <-> Alpha-linolenate [cytosol] | several | - | - | -
LINOLENIC_ACID_xc: LINOLENIC | H2O [cytosol] + ATP [cytosol] + Alpha-linolenate [cytosol] -> H+ [cytosol] + phosphate [cytosol] + ADP [cytosol] + Alpha-linolenate [peroxisome] | several | - | - | -
CO2_mc | CO2 [mitochondrion] <-> CO2 [cytosol] | several | - | - | -
CO2_pc | CARBON-DIOXIDE_p [plastid] <-> CO2 [cytosol] | several | - | - | -
CO2_xc | CARBON-DIOXIDE_x [peroxisome] <-> CO2 [cytosol] | several | - | - | -
CPD_4211_xc | CPD-4211_x [peroxisome] <-> CPD-4211_c [cytosol] | several | - | - | -
CPD_499_xc | CPD-499_x [peroxisome] <-> CPD-499_c [cytosol] | several | - | - | -
CYS_mc | L-Cysteine [mitochondrion] <-> L-cysteine [cytosol] | several | - | - | -
CYS_pc | L-Cysteine [plastid] <-> L-cysteine [cytosol] | several | - | - | -
DELTA3_ISOPENTENYL_PP_pc | DELTA3-ISOPENTENYL-PP_p [plastid] <-> DELTA3-ISOPENTENYL-PP_c [cytosol] | several | - | - | -
DELTA3_ISOPENTENYL_PP_xc | DELTA3-ISOPENTENYL-PP_x [peroxisome] <-> DELTA3-ISOPENTENYL-PP_c [cytosol] | several | - | - | -
DHAP_Pi_pc | phosphate [cytosol] + dihydroxyacetone phosphate [plastid] <-> dihydroxyacetone phosphate [cytosol] + phosphate [plastid] | several | - | - | -
DHAP_3PGA_pc | 3-phospho-D-glycerate [cytosol] + dihydroxyacetone phosphate [plastid] <-> dihydroxyacetone phosphate [cytosol] + 3-phospho-D-glycerate [plastid] | several | - | - | -
3PGA_Pi_pc | phosphate [cytosol] + 3-phospho-D-glycerate [plastid] <-> phosphate [plastid] + 3-phospho-D-glycerate [cytosol] | several | - | - | -
GAP_3PGA_pc | D-glyceraldehyde 3-phosphate [plastid] + 3-phospho-D-glycerate [cytosol] <-> D-glyceraldehyde 3-phosphate [cytosol] + 3-phospho-D-glycerate [plastid] | several | - | - | -
GAP_Pi_pc | D-glyceraldehyde 3-phosphate [plastid] + phosphate [cytosol] <-> phosphate [plastid] + D-glyceraldehyde 3-phosphate [cytosol] | several | - | - | -
DI_H_OROTATE_pc | DI-H-OROTATE_p [plastid] <-> DI-H-OROTATE_c [cytosol] | several | - | - | -
DUMP_mc | dUMP [mitochondrion] <-> dUMP [cytosol] | several | - | - | -
Dodecanoate_pc: Dodecanoate | ddca [plastid] <-> laurate [cytosol] | several | - | - | -
DODECANOATE_xc: DODECANOATE | H2O [cytosol] + ATP [cytosol] + laurate [cytosol] -> H+ [cytosol] + phosphate [cytosol] + ADP [cytosol] + ddca [peroxisome] | several | - | - | -
FORMATE_mc | Formate [mitochondrion] <-> Formate [cytosol] | several | - | - | -
FORMATE_pc | Formate [plastid] <-> Formate [cytosol] | several | - | - | -
FUM_pc | Fumarate [plastid] <-> fumarate [cytosol] | several | - | - | -
FUM_H_rev_vc | fumarate [cytosol] + 2 Pumped-PROTON_v [vacuole] -> 2 H+ [cytosol] + Fumarate [vacuole] | several | - | - | -
FUM_H_vc | 2 Pumped-PROTON_v [vacuole] + Fumarate [vacuole] -> 2 H+ [cytosol] + fumarate [cytosol] | several | - | - | -
G6P_Pi_pc | phosphate [cytosol] + beta;-D-glucose 6-phosphate [plastid] <-> phosphate [plastid] + beta;-D-glucose 6-phosphate [cytosol] | several | - | - | -
GLC_pc | beta-D-Glucose [plastid] -> beta;-D-glucose [cytosol] | several | - | - | -
GLC_H_rev_vc | beta;-D-glucose [cytosol] + Pumped-PROTON_v [vacuole] -> H+ [cytosol] + beta-D-Glucose [vacuole] | several | - | - | -
GLC_vc | beta-D-Glucose [vacuole] -> beta;-D-glucose [cytosol] | several | - | - | -
GLUTACONYL_COA_CO_A_mc | CoA [cytosol] + GLUTACONYL-COA_m [mitochondrion] <-> CoA [mitochondrion] + GLUTACONYL-COA_c [cytosol] | several | - | - | -
GLUTACONYL_COA_CO_A_xc | CoA [cytosol] + GLUTACONYL-COA_x [peroxisome] <-> CoA [peroxisome] + GLUTACONYL-COA_c [cytosol] | several | - | - | -
GLUTATHIONE_pc | glutathione [plastid] <-> GSH [cytosol] | several | - | - | -
GLYCERATE_pc | Glycerate [plastid] <-> Glycerate [cytosol] | several | - | - | -
Glycerate_xc | Glycerate [peroxisome] <-> Glycerate [cytosol] | several | - | - | -
GLYOX_pc | Glyoxalate [plastid] <-> Glyoxalate [cytosol] | several | - | - | -
GLYOX_xc | Glyoxalate [peroxisome] <-> Glyoxalate [cytosol] | several | - | - | -
GLY_mc | Glycine [mitochondrion] <-> Glycine [cytosol] | several | - | - | -
GLY_pc | Glycine [plastid] <-> Glycine [cytosol] | several | - | - | -
GLY_xc | Glycine [peroxisome] <-> Glycine [cytosol] | several | - | - | -
Glycolate_pc | Glycolate [plastid] <-> Glycolate [cytosol] | several | - | - | -
Glycolate_xc | Glycolate [peroxisome] <-> Glycolate [cytosol] | several | - | - | -
H(ATP)_rev_vc | H+ [cytosol] + H2O [cytosol] + ATP [cytosol] -> phosphate [cytosol] + ADP [cytosol] + 2 Pumped-PROTON_v [vacuole] | several | - | - | -
CA2_rev_vc | CA+2_c [cytosol] + 3 Pumped-PROTON_v [vacuole] -> 3 H+ [cytosol] + CA+2_v [vacuole] | several | - | - | -
FRU_H_rev_vc | Pumped-PROTON_v [vacuole] + D-Fructose [cytosol] -> H+ [cytosol] + D-Fructose [vacuole] | several | - | - | -
FRU_vc | D-Fructose [vacuole] -> D-Fructose [cytosol] | several | - | - | -
INOSITOL_H_vc | Pumped-PROTON_v [vacuole] + MYO-INOSITOL_v [vacuole] -> H+ [cytosol] + myo-inositol [cytosol] | several | - | - | -
K_rev_vc | Pumped-PROTON_v [vacuole] + K+_c [cytosol] -> H+ [cytosol] + K+_v [vacuole] | several | - | - | -
MG2_rev_vc | 2 Pumped-PROTON_v [vacuole] + MG+2_c [cytosol] -> 2 H+ [cytosol] + MG+2_v [vacuole] | several | - | - | -
NITRATE_H_rev_vc | Pumped-PROTON_v [vacuole] + 2 nitrate [cytosol] -> H+ [cytosol] + 2 Nitrate [vacuole] | several | - | - | -
NITRATE_vc | Nitrate [vacuole] -> nitrate [cytosol] | several | - | - | -
SUCROSE_H_vc | Pumped-PROTON_v [vacuole] + sucrose [vacuole] -> H+ [cytosol] + sucrose [cytosol] | several | - | - | -
SUCROSE_rev_vc | sucrose [cytosol] -> sucrose [vacuole] | several | - | - | -
H(PPi)_rev_vc | H2O [cytosol] + diphosphate [cytosol] -> 2 phosphate [cytosol] + Pumped-PROTON_v [vacuole] | several | - | - | -
H2O_mc | H2O [mitochondrion] <-> H2O [cytosol] | several | - | - | -
H2O_pc | H2O [plastid] <-> H2O [cytosol] | several | - | - | -
H2O_vc | H2O [vacuole] <-> H2O [cytosol] | several | - | - | -
H2O_xc | H2O [peroxisome] <-> H2O [cytosol] | several | - | - | -
HOMO_CYS_pc | HOMO-CYS_p [plastid] <-> HOMO-CYS_c [cytosol] | several | - | - | -
HS_mc | H2S [mitochondrion] <-> hydrogen sulfide [cytosol] | several | - | - | -
HS_pc | hydrogen sulfide [plastid] <-> hydrogen sulfide [cytosol] | several | - | - | -
HYDROXYPHNYL_TRANS_pc: HYDROXYPHNYL-TRANS | 4-hydroxyphenylpyruvate [plastid] <-> 4-hydroxyphenylpyruvate [cytosol] | several | - | - | -
ILE_mc | L-Isoleucine [mitochondrion] <-> L-Isoleucine [cytosol] | several | - | - | -
ILE_pc | L-Isoleucine [plastid] <-> L-Isoleucine [cytosol] | several | - | - | -
INDOLE_ACETATE_AUXIN_pc | Indoleacetate [plastid] <-> indole-3-acetate [cytosol] | several | - | - | -
L_GAMMA_GLUTAMYLCYSTEINE_pc | L-GAMMA-GLUTAMYLCYSTEINE_p [plastid] <-> L-GAMMA-GLUTAMYLCYSTEINE_c [cytosol] | several | - | - | -
LEU_mc | L-Leucine [mitochondrion] <-> L-Leucine [cytosol] | several | - | - | -
LEU_pc | L-Leucine [plastid] <-> L-Leucine [cytosol] | several | - | - | -
Linoleate_pc: Linoleate | Linoleate [plastid] <-> Linoleate [cytosol] | several | - | - | -
LINOLEIC_ACID_xc: LINOLEIC | H2O [cytosol] + Linoleate [cytosol] + ATP [cytosol] -> H+ [cytosol] + phosphate [cytosol] + ADP [cytosol] + Linoleate [peroxisome] | several | - | - | -
MALTOSE_pc | Maltose [plastid] <-> maltose [cytosol] | several | - | - | -
METHYLENE_THF_mc | METHYLENE-THF_m [mitochondrion] <-> METHYLENE-THF_c [cytosol] | several | - | - | -
METHYLENE_THF_pc | METHYLENE-THF_p [plastid] <-> METHYLENE-THF_c [cytosol] | several | - | - | -
MET_pc | L-Methionine [plastid] <-> L-Methionine [cytosol] | several | - | - | -
MTOB_pc | CPD-479_p [plastid] <-> CPD-479_c [cytosol] | several | - | - | -
Myristate_pc: Myristate | CPD-7836_p [plastid] <-> myristate [cytosol] | several | - | - | -
CPD_7836_xc: CPD-7836 | H2O [cytosol] + ATP [cytosol] + myristate [cytosol] -> H+ [cytosol] + phosphate [cytosol] + ADP [cytosol] + CPD-7836_x [peroxisome] | several | - | - | -
NH3_mc | NH3 [mitochondrion] <-> ammonia [cytosol] | several | - | - | -
NH3_pc | NH3 [plastid] <-> ammonia [cytosol] | several | - | - | -
NH3_xc | NH3 [peroxisome] <-> ammonia [cytosol] | several | - | - | -
NICOTINATE_NUCLEOTIDE_pc | Nicotinate ribonucleotide [plastid] <-> Nicotinate ribonucleotide [cytosol] | several | - | - | -
NITRITE_pc | Nitrite [plastid] <-> Nitrite [cytosol] | several | - | - | -
O2_mc | OXYGEN-MOLECULE_m [mitochondrion] <-> oxygen [cytosol] | several | - | - | -
O2_pc | oxygen [plastid] <-> oxygen [cytosol] | several | - | - | -
O2_xc | oxygen [peroxisome] <-> oxygen [cytosol] | several | - | - | -
OROTATE_pc | Orotate [plastid] <-> Orotate [cytosol] | several | - | - | -
Oleate_pc: Oleate | OLEATE-CPD_p [plastid] <-> oleate [cytosol] | several | - | - | -
OLEATE_CPD_xc: OLEATE_CPD | H2O [cytosol] + ATP [cytosol] + oleate [cytosol] -> H+ [cytosol] + phosphate [cytosol] + ADP [cytosol] + OLEATE-CPD_x [peroxisome] | several | - | - | -
P_AMINO_BENZOATE_mc | P-AMINO-BENZOATE_m [mitochondrion] <-> P-AMINO-BENZOATE_c [cytosol] | several | - | - | -
P_AMINO_BENZOATE_pc | P-AMINO-BENZOATE_p [plastid] <-> P-AMINO-BENZOATE_c [cytosol] | several | - | - | -
PALMITATE_pc | Palmitate [plastid] <-> palmitate [cytosol] | several | - | - | -
PALMITATE_rev_xc | 2 H2O [cytosol] + 2 ATP [cytosol] + palmitate [cytosol] -> 2 H+ [cytosol] + 2 phosphate [cytosol] + 2 ADP [cytosol] + Palmitate [peroxisome] | several | - | - | -
PALMITATE_xc | 2 H2O [cytosol] + 2 ATP [cytosol] + Palmitate [peroxisome] -> 2 H+ [cytosol] + 2 phosphate [cytosol] + 2 ADP [cytosol] + palmitate [cytosol] | several | - | - | -
PAPS_pc | 3-phosphoadenylylsulfate [plastid] <-> 3-phosphoadenylylsulfate [cytosol] | several | - | - | -
PEP_Pi_pc | phosphate [cytosol] + phosphoenolpyruvate [plastid] <-> phosphate [plastid] + phosphoenolpyruvate [cytosol] | several | - | - | -
PHE_pc | L-Phenylalanine [plastid] <-> L-Phenylalanine [cytosol] | several | - | - | -
PROPIONYL_COA_mc | propanoyl-CoA [mitochondrion] <-> propanoyl-CoA [cytosol] | several | - | - | -
PROPIONYL_COA_xc | propanoyl-CoA [cytosol] <-> propanoyl-CoA [peroxisome] | several | - | - | -
PROTON_mc | H+ [cytosol] <-> H+ [mitochondrion] | several | - | - | -
PROTON_pc | H+ [cytosol] <-> H+ [plastid] | several | - | - | -
PROTON_vc | H+ [cytosol] <-> H+ [vacuole] | several | - | - | -
PROTON_xc | H+ [cytosol] <-> H+ [peroxisome] | several | - | - | -
PROTOPORPHYRINOGEN_mc | ProtoporphyrinogenIX [mitochondrion] <-> ProtoporphyrinogenIX [cytosol] | several | - | - | -
PYRUVATE_H_mc | H+ [mitochondrion] + pyruvate [mitochondrion] <-> pyruvate [cytosol] + Pumped-PROTON_m [mitochondrion] | several | - | - | -
PYRUVATE_pc | Pyruvate [plastid] <-> pyruvate [cytosol] | several | - | - | -
Pi_H_mc | H+ [mitochondrion] + phosphate [mitochondrion] <-> Pumped-PROTON_m [mitochondrion] + phosphate [cytosol] | several | - | - | -
Pi_H_pc | H+ [plastid] + phosphate [plastid] <-> H+ [cytosol] + phosphate [cytosol] | several | - | - | -
Pi_vc | Phosphate [vacuole] <-> phosphate [cytosol] | several | - | - | -
Pi_xc | Phosphate [peroxisome] <-> phosphate [cytosol] | several | - | - | -
S_ALLANTOIN_xc | S-ALLANTOIN_x [peroxisome] <-> S-ALLANTOIN_c [cytosol] | several | - | - | -
SAM_SHAC_pc | S-adenosyl-L-homocysteine [cytosol] + S-adenosyl-L-methionine [plastid] <-> S-adenosyl-L-methionine [cytosol] + S-adenosyl-L-homocysteine [plastid] | several | - | - | -
SER_mc | L-Serine [mitochondrion] <-> L-Serine [cytosol] | several | - | - | -
SER_pc | L-Serine [plastid] <-> L-Serine [cytosol] | several | - | - | -
SER_xc | L-Serine [peroxisome] <-> L-Serine [cytosol] | several | - | - | -
SO3_xc | Sulfite [peroxisome] <-> Sulfite [cytosol] | several | - | - | -
SO4_pc | Sulfate [plastid] <-> sulfate [cytosol] | several | - | - | -
SO4_xc | Sulfate [peroxisome] <-> sulfate [cytosol] | several | - | - | -
SULFATE_vc | Sulfate [vacuole] <-> sulfate [cytosol] | several | - | - | -
Stearate_pc: Stearate | stearate [plastid] <-> stearate [cytosol] | several | - | - | -
STEARIC_ACID_xc: STEARIC | H2O [cytosol] + ATP [cytosol] + stearate [cytosol] -> H+ [cytosol] + phosphate [cytosol] + ADP [cytosol] + stearate [peroxisome] | several | - | - | -
THF_mc | Tetrahydrofolate [mitochondrion] <-> Tetrahydrofolate [cytosol] | several | - | - | -
THF_pc | Tetrahydrofolate [plastid] <-> Tetrahydrofolate [cytosol] | several | - | - | -
THR_pc | L-Threonine [plastid] <-> L-Threonine [cytosol] | several | - | - | -
TMP_mc | dTMP [mitochondrion] <-> dTMP [cytosol] | several | - | - | -
TRP_pc | L-Tryptophan [plastid] <-> L-Tryptophan [cytosol] | several | - | - | -
TYR_pc | L-Tyrosine [plastid] <-> L-Tyrosine [cytosol] | several | - | - | -
UBIQUINONE_UBIQUINOL_mc | an ubiquinone [mitochondrion] + an ubiquinol [cytosol] <-> an ubiquinol [mitochondrion] + an ubiquinone [cytosol] | several | - | - | -
URATE_xc | Urate [peroxisome] <-> Urate [cytosol] | several | - | - | -
UREA_mc | Urea [mitochondrion] <-> urea [cytosol] | several | - | - | -
UREA_vc | urea [cytosol] <-> Urea [vacuole] | several | - | - | -
UTP_pc | UTP [plastid] <-> UTP [cytosol] | several | - | - | -
VAL_mc | L-Valine [mitochondrion] <-> L-Valine [cytosol] | several | - | - | -
VAL_pc | L-Valine [plastid] <-> L-Valine [cytosol] | several | - | - | -
X5P_Pi_pc | D-xylulose 5-phosphate [plastid] + phosphate [cytosol] <-> phosphate [plastid] + D-xylulose 5-phosphate [cytosol] | several | - | - | -
Mg2_p | Mg+2_p [plastid] <-> Mg+2_c [cytosol] | several | - | - | -